Phosphatidylethanolamine Biosynthesis PE(20:0/22:0) (SMP0071575, PW072591)

Organism: Mus musculus
Category: Metabolic
Propagated by homology from PW016295

Description
Phosphatidylethanolamines (PE) are a class of phospholipids that incorporate a phosphoric acid headgroup into a diacylglycerol backbone. They are the second most abundant phospholipid in eukaryotic cell membranes, and contrary to phosphatidylcholine, it is concentrated with phosphatidylserine in the cell membrane's inner leaflet. In the visualization, all enzymes that are dark green in colour are membrane-localized. The first pathway synthesizes phosphatidylethanolamine from ethanolamine via the Kennedy pathway. First, the cytosol-localized enzyme choline/ethanolamine kinase catalyzes the conversion of choline into phosphocholine. Second, choline-phosphate cytidylyltransferase, localized to the endoplasmic reticulum membrane, catalyzes the conversion of phosphocholine to CDP-choline. Last, choline/ethanolaminephosphotransferase catalyzes phosphatidylcholine biosynthesis from CDP-choline. It requires either magnesium or manganese ions as cofactors. Phosphatidylethanolamine is also synthesized from phosphatidylserine at the mitochondrial inner membrane by phosphatidylserine decarboxylase. Phosphatidylserine, itself, is synthesized using a base-exchange reaction with phosphatidylcholine. This reaction is catalyzed by phosphatidylserine synthase which is located in the endoplasmic reticulum membrane.

Proteins
Phosphatidylserine synthase 1 (Ptdss1, Q99LH2); Ethanolamine-phosphate cytidylyltransferase (Pcyt2, Q922E4); Choline kinase alpha (Chka, O54804); Choline/ethanolaminephosphotransferase 1 (Cept1, Q8BGS7); Phosphatidylserine decarboxylase proenzyme, mitochondrial (Pisd, Q8BSF4)

Metabolites
Adenosine diphosphate; Adenosine triphosphate; CDP-Ethanolamine; Carbon dioxide; Choline; Cytidine monophosphate; Cytidine triphosphate; DG(20:0/22:0/0:0); Ethanolamine; Hydrogen Ion; L-Serine; O-Phosphoethanolamine; PC(20:0/22:0); PE(20:0/22:0); PS(20:0/22:0); Pyrophosphate

Steps
1. PC(20:0/22:0) + L-Serine => Choline + PS(20:0/22:0); catalyst: Phosphatidylserine synthase 1 (Ptdss1); EC 2.7.8.-
2. Transport: PS(20:0/22:0) [Endoplasmic Reticulum Membrane] => PS(20:0/22:0) [Mitochondrial Inner Membrane]
3. PS(20:0/22:0) => Carbon dioxide + PE(20:0/22:0); catalyst: Phosphatidylserine decarboxylase proenzyme, mitochondrial (Pisd)
4. Transport: PE(20:0/22:0) [Endoplasmic Reticulum Membrane] => PE(20:0/22:0) [Mitochondrial Inner Membrane]
5. Ethanolamine + Adenosine triphosphate => Adenosine diphosphate + Hydrogen Ion + O-Phosphoethanolamine; catalyst: Choline kinase alpha (Chka); EC 2.7.1.82
6. Cytidine triphosphate + O-Phosphoethanolamine => CDP-Ethanolamine + Pyrophosphate; catalyst: Ethanolamine-phosphate cytidylyltransferase (Pcyt2); EC 2.7.7.14
7. CDP-Ethanolamine + DG(20:0/22:0/0:0) => Cytidine monophosphate + PE(20:0/22:0); catalyst: Choline/ethanolaminephosphotransferase 1 (Cept1)

Linked pathways
Phosphatidylcholine Biosynthesis via PC(20:0/22:0)